Phenylalanine metabolism in an organism or community that the file does not name
Subsystem of gapfilled_cpd00015_c0 (C-CoMP-STC/GEM-mit1002), a genome-scale metabolic model of an organism or community that the file does not name. It holds 11 reactions and 16 genes.
The model file names no subsystems; reactions are grouped by the subsystem or pathway that their identifiers have in BiGG, VMH, KEGG or MetaCyc, so a group may be only a fragment of its pathway.

1. 2-phenylacetamide amidohydrolase (rxn01843_c0), EC 3.5.1.4
   H2O + H+ + 2-Phenylacetamide <=> NH3 + PACT  (cytosol)
   Genes: 3639

2. acetaldehyde:NAD+ oxidoreductase (CoA-acetylating) (rxn00171_c0), EC 1.2.1.10
   NAD + CoA + Acetaldehyde <=> NADH + Acetyl-CoA + H+  (cytosol)
   Genes: 616 or 1394 or 3149 or 358 or 1446

3. Succinyl-CoA:acetyl-CoA C-acyltransferase (rxn00598_c0), EC 2.3.1.-, 2.3.1.16, 2.3.1.174
   Acetyl-CoA + Succinyl-CoA <=> CoA + 3-Oxoadipyl-CoA  (cytosol)

4. (S)-3-hydroxyacyl-CoA:NAD+ oxidoreductase (rxn04750_c0), EC 1.1.1.157, 1.1.1.35
   NAD + 4 H+ + (3S)-3-Hydroxyadipyl-CoA <=> NADH + 3-Oxoadipyl-CoA  (cytosol)
   Genes: 1681 or 1248 or 555

5. L-Phenylalanine,tetrahydrobiopterin:oxygen oxidoreductase (4-hydroxylating) (rxn01315_c0), EC 1.14.16.1
   O2 + L-Phenylalanine + Tetrahydrobiopterin => H2O + L-Tyrosine + Dihydrobiopterin  (cytosol)
   Genes: 1115

6. 4-hydroxy-2-oxopentanoate pyruvate-lyase (acetaldehyde-forming) (rxn00540_c0), EC 4.1.3.39
   Pyruvate + Acetaldehyde <=> 4-Hydroxy-2-oxovalerate  (cytosol)
   Genes: 2018

7. 2-oxopent-4-enoate hydratase (rxn01893_c0), EC 4.2.1.80
   H2O + Oxopent-4-enoate => 4-Hydroxy-2-oxovalerate  (cytosol)
   Genes: 3231

8. L-Phenylalanine:2-oxoglutarate aminotransferase (rxn00493_c0), EC 2.6.1.1, 2.6.1.5, 2.6.1.57
   2-Oxoglutarate + L-Phenylalanine <=> L-Glutamate + Phenylpyruvate  (cytosol)
   Genes: 2548 or 2073 or 2183

9. Phenylpyruvate:oxygen oxidoreductase (hydroxylating,decarboxylating) (rxn00999_c0), EC 1.13.11.27
   O2 + Phenylpyruvate => CO2 + 2-Hydroxyphenylacetate  (cytosol)
   Genes: 1490

10. Phenyllactate:NAD+ oxidoreductase (rxn00997_c0), EC 1.1.1.222, 1.1.1.237
   NAD + PLCT <=> NADH + H+ + Phenylpyruvate  (cytosol)

11. L-phenylalanine ammonia-lyase (trans-cinnamate-forming) (rxn00495_c0), EC 4.3.1.24, 4.3.1.25, 4.3.1.5
   L-Phenylalanine => NH3 + (E)-Cinnamate  (cytosol)

Genes: 3639, 616, 1394, 3149, 358, 1446, 1490, 1115, 1681, 1248, 555, 2018, 3231, 2548, 2073, 2183